1580.66 (emmamglass/ProbioticsAndWomensHealth): Alanine, aspartate and glutamate metabolism
Organism: Levilactobacillus brevis
13 reactions and 18 genes.
The model file names no subsystems; reactions are grouped by the subsystem or pathway that their identifiers have in BiGG, VMH, KEGG or MetaCyc, so a group may be only a fragment of its pathway.
The model names genes by KEGG entries, such as lbk:LVISKB_0329. These are probably homologs, not this organism's own genes.

1. Succinate-Semialdehyde Dehydrogenase (Nad(P)+) (rxn32195_c), EC 1.2.1.16, 1.2.1.79
   4-Oxobutanoate + H2O + NADP <=> NADPH + Succinate + 2 H+  (cytosol)
   Genes: lbk:LVISKB_0329 or lpl:lp_3092

2. Succinate-semialdehyde dehydrogenase (rxn31894_c), EC 1.2.1.16, 1.2.1.24
   H2O + NAD + 4-Oxobutanoate <=> NADH + Succinate + 2 H+  (cytosol)
   Genes: lbk:LVISKB_0329 or lpl:lp_3092

3. L-Alanine:NAD+ oxidoreductase (deaminating) (rxn00278_c), EC 1.4.1.1
   H2O + NAD + L-Alanine <=> NADH + NH3 + Pyruvate + H+  (cytosol)
   Genes: lbr:LVIS_1053

4. GLUN (rxn30680_c), EC 3.5.1.2, 3.5.1.38, 6.3.5.4
   H2O + L-Glutamine => NH3 + L-Glutamate  (cytosol)
   Genes: lbr:LVIS_0830 or lbr:LVIS_0829 or haxi:HAALTHF_04080n

5. GLUDC (rxn34786_c), EC 4.1.1.15
   L-Glutamate + H+ => GABA + CO2  (cytosol)
   Genes: lbr:LVIS_1847 or dalk:DSCA_19510 or lbr:LVIS_0079

6. 2-oxoglutarate-glutamate aminotransferase (rxn30355_c), EC 2.6.1.1
   2-Oxoglutarate + L-Aspartate <=> L-Glutamate + Oxaloacetate  (cytosol)
   Genes: tme:Tmel_0376

7. Glucosamine--Fructose-6-Phosphate Aminotransferase (Isomerizing) (rxn32371_c), EC 2.6.1.16
   L-Glutamine + D-fructose-6-phosphate <=> L-Glutamate + D-Glucosamine phosphate  (cytosol)
   Genes: lbr:LVIS_0687

8. Glutamate-Ammonia Ligase (rxn19836_c), EC 6.3.1.2
   ATP + NH3 + L-Glutamate => ADP + Phosphate + L-Glutamine + H+  (cytosol)
   Genes: lbr:LVIS_0990

9. AS (rxn38046_c), EC 6.3.5.4
   H2O + ATP + L-Aspartate + L-Glutamine => L-Asparagine + PPi + AMP + L-Glutamate + 2 H+  (cytosol)
   Genes: lbr:LVIS_1501

10. ASNN (rxn30618_c), EC 3.5.1.1, 3.5.1.38
   H2O + L-Asparagine => NH3 + L-Aspartate  (cytosol)
   Genes: lec:LGMK_02530 or lbk:LVISKB_1820

11. Aspartate Racemase (rxn00348_c), EC 5.1.1.13
   L-Aspartate <=> D-Aspartate  (cytosol)
   Genes: lbr:LVIS_1499

12. L-Aspartate:ammonia ligase (AMP-forming) (rxn00340_c), EC 6.3.1.1, 6.3.5.4
   ATP + NH3 + L-Aspartate => PPi + AMP + 2 H+ + L-Asparagine  (cytosol)
   Genes: lbr:LVIS_1649

13. L-Asparagine:2-oxo-acid aminotransferase (rxn05984_c), EC 2.6.1.14
   2-Oxo acid + L-Asparagine <=> 2-Oxosuccinamate + L-Amino acid  (cytosol)
   Genes: lhw:BSQ49_04805